One subsystem of BF_SR_Cellulose (itsamit/BovineGut), a genome-scale metabolic model of an organism or community that the file does not name: 10 reactions and 9 genes.
The model file names no subsystems; reactions are grouped by the subsystem or pathway that their identifiers have in BiGG, VMH, KEGG or MetaCyc, so a group may be only a fragment of its pathway.

1. ATP:1D-myo-inositol-1,3,4-trisphosphate 5-phosphotransferase, EC 2.7.1.134, 2.7.1.159
   Inositol 1,3,4-trisphosphate + ATP <=> Inositol 1,3,4,5-tetrakisphosphate + ADP  (c0sr)
   Genes: fig|6666666.1104745.peg.193 or fig|6666666.1104745.peg.1081

2. ATP:1D-myo-inositol-1,4,5-trisphosphate 3-phosphotransferase, EC 2.7.1.127
   Ins(1,4,5)P3 + ATP <=> ADP + Inositol 1,3,4,5-tetrakisphosphate  (c0sr)
   Genes: fig|6666666.1104745.peg.2172

3. ATP:1D-myo-inositol-1,3,4-trisphosphate 6-phosphotransferase, EC 2.7.1.159
   ATP + Inositol 1,3,4-trisphosphate <=> Inositol 1,3,4,6-tetrakisphosphate + ADP  (c0sr)
   Genes: fig|6666666.1104745.peg.193 or fig|6666666.1104745.peg.1081

4. 3D 3 54 Trihydroxycyclohexane 1 2 dione acylhydrolase decyclizing, EC 3.7.1.-, 3.7.1.22
   DKDI + H2O => 5-Deoxy glucuronic acid + H+  (c0sr)
   Genes: fig|6666666.1104745.peg.1707

5. 1D myo Inositol 1 phosphate phosphohydrolase, EC 3.1.3.25
   Inositol 1-phosphate + H2O => Phosphate + L-Inositol  (c0bf)
   Genes: fig|6666666.1032887.peg.3604

6. ATP:1D-myo-inositol-1,3,4-trisphosphate 5-phosphotransferase, EC 2.7.1.134, 2.7.1.159
   Inositol 1,3,4-trisphosphate + ATP <=> Inositol 1,3,4,5-tetrakisphosphate + ADP  (c0bf)
   Genes: fig|6666666.1032887.peg.1330 or fig|6666666.1032887.peg.3197

7. ATP:1D-myo-inositol-1,3,4-trisphosphate 6-phosphotransferase, EC 2.7.1.159
   ATP + Inositol 1,3,4-trisphosphate <=> Inositol 1,3,4,6-tetrakisphosphate + ADP  (c0bf)
   Genes: fig|6666666.1032887.peg.1330 or fig|6666666.1032887.peg.3197

8. myo inositol hexakisphosphate 4 phosphohydrolase, EC 3.1.3.26, 3.1.3.62
   Phytate + H2O <=> Inositol 1,2,3,5,6-pentakisphosphate + Phosphate + H+  (c0bf)
   Genes: fig|6666666.1032887.peg.3688

9. 1D myo Inositol 4 phosphate phosphohydrolase, EC 3.1.3.25
   Inositol 4-phosphate + H2O => Phosphate + L-Inositol  (c0bf)
   Genes: fig|6666666.1032887.peg.3604

10. 3D 3 54 Trihydroxycyclohexane 1 2 dione acylhydrolase decyclizing, EC 3.7.1.-, 3.7.1.22
   DKDI + H2O => 5-Deoxy glucuronic acid + H+  (c0bf)
   Genes: fig|6666666.1032887.peg.2174

Genes: fig|6666666.1104745.peg.193, fig|6666666.1104745.peg.1081, fig|6666666.1104745.peg.2172, fig|6666666.1104745.peg.1707, fig|6666666.1032887.peg.3604, fig|6666666.1032887.peg.1330, fig|6666666.1032887.peg.3197, fig|6666666.1032887.peg.3688, fig|6666666.1032887.peg.2174

Subsystem: Inositol phosphate metabolism